# Metabolic pathways - Chrysoperla carnea (part 9 of 9)
KEGG pathway ccrn01100
Organism: Chrysoperla carnea (Eukaryotes > Animals > Insects > other Insecta)
Genes are placed on KEGG's reference pathway by orthology. The organism may not use every step.

## Further reactions
Protein lysine <=> Protein N6-methyl-L-lysine. Protein lysine + S-Adenosyl-L-methionine <=> Protein N6-methyl-L-lysine + S-Adenosyl-L-homocysteine (R03875, EC 2.1.1.354, 2.1.1.355, 2.1.1.357, 2.1.1.360, 2.1.1.361, 2.1.1.60). Catalysed by [histone H3]-lysine4 N-trimethyltransferase ASH1L: ash1 (123298064); [histone H3]-lysine9 N-trimethyltransferase SUV39H: 123299623; [histone H3]-lysine9 N-trimethyltransferase EHMT: 123292703; [histone H3]-lysine4/36 N-trimethyltransferase SMYD: Smyd3 (123293863); [histone H3]-lysine79 N-trimethyltransferase: gpp (123302465); [histone H4]-lysine20 N-methyltransferase SETD8: Set8 (123299042); [histone H3]-lysine36 N-dimethyltransferase SETMAR: 123290502, 123294711; calmodulin-lysine N-methyltransferase: 123305580.
Protein N6-methyl-L-lysine <=> Protein N6,N6-dimethyl-L-lysine. S-Adenosyl-L-methionine + Protein N6-methyl-L-lysine <=> S-Adenosyl-L-homocysteine + Protein N6,N6-dimethyl-L-lysine (R04866, EC 2.1.1.354, 2.1.1.355, 2.1.1.357, 2.1.1.360, 2.1.1.362, 2.1.1.60). Catalysed by [histone H3]-lysine4 N-trimethyltransferase ASH1L: ash1; [histone H3]-lysine9 N-trimethyltransferase SUV39H: 123299623; [histone H3]-lysine9 N-trimethyltransferase EHMT: 123292703; [histone H3]-lysine4/36 N-trimethyltransferase SMYD: Smyd3; [histone H3]-lysine79 N-trimethyltransferase: gpp; [histone H4]-N-methyl-L-lysine20 N-methyltransferase: Hmt4-20 (123291387); [histone H3]-lysine36 N-dimethyltransferase SETMAR: 123290502, 123294711; calmodulin-lysine N-methyltransferase: 123305580.
Protein N6,N6-dimethyl-L-lysine <=> Protein N6,N6,N6-trimethyl-L-lysine. S-Adenosyl-L-methionine + Protein N6,N6-dimethyl-L-lysine <=> S-Adenosyl-L-homocysteine + Protein N6,N6,N6-trimethyl-L-lysine (R04867, EC 2.1.1.354, 2.1.1.355, 2.1.1.360, 2.1.1.366, 2.1.1.60). Catalysed by [histone H3]-lysine4 N-trimethyltransferase ASH1L: ash1; [histone H3]-lysine9 N-trimethyltransferase SUV39H: 123299623; [histone H3]-lysine9 N-trimethyltransferase EHMT: 123292703; [histone H3]-N6,N6-dimethyl-lysine9 N-methyltransferase: egg (123299289); [histone H3]-lysine4/36 N-trimethyltransferase SMYD: Smyd3; [histone H3]-lysine79 N-trimethyltransferase: gpp; calmodulin-lysine N-methyltransferase: 123305580.
Glutaminyl-tRNA <=> L-Glutamyl-tRNA(Gln). Glutaminyl-tRNA + L-Glutamate + Orthophosphate + ADP <=> L-Glutamyl-tRNA(Gln) + L-Glutamine + ATP + H2O (R03905, EC 6.3.5.7). Catalysed by aspartyl-tRNA(Asn)/glutamyl-tRNA(Gln) amidotransferase subunit A: GatA (123297187), 123304963; aspartyl-tRNA(Asn)/glutamyl-tRNA(Gln) amidotransferase subunit B: GatB (123295995); aspartyl-tRNA(Asn)/glutamyl-tRNA(Gln) amidotransferase subunit C: GatC (123296402).
3-Hydroxyisovaleryl-CoA <=> 3-Methylcrotonyl-CoA. 3-Hydroxyisovaleryl-CoA <=> 3-Methylcrotonyl-CoA + H2O (R04137, EC 4.2.1.17). Catalysed by enoyl-CoA hydratase: 123294896, 123295177; enoyl-CoA hydratase / long-chain 3-hydroxyacyl-CoA dehydrogenase: Mtpalpha.
2-Acyl-1-alkyl-sn-glycero-3-phosphate <=> 1-Alkyl-2-acylglycerol. 2-Acyl-1-alkyl-sn-glycero-3-phosphate + H2O <=> 1-Alkyl-2-acylglycerol + Orthophosphate (R04162, EC 3.1.3.4). Catalysed by phospholipid phosphatase: 123301029, 123301503.
Globoside <=> alpha-D-Galactosyl-(1->4)-beta-D-galactosyl-(1->4)-beta-D-glucosyl-(1<->1)-ceramide. alpha-D-Galactosyl-(1->4)-beta-D-galactosyl-(1->4)-beta-D-glucosyl-(1<->1)-ceramide + N-Acetyl-D-galactosamine <=> Globoside + H2O (R04184, EC 3.2.1.52). Catalysed by hexosaminidase: 123297226, Hexo2, Hexo1.
(2S,3S)-3-Hydroxy-2-methylbutanoyl-CoA <=> 2-Methylacetoacetyl-CoA. (2S,3S)-3-Hydroxy-2-methylbutanoyl-CoA + NAD+ <=> 2-Methylacetoacetyl-CoA + NADH + H+ (R04203, EC 1.1.1.178, 1.1.1.35). Catalysed by 3-hydroxyacyl-CoA dehydrogenase: 123299779; 3-hydroxyacyl-CoA dehydrogenase / 3-hydroxy-2-methylbutyryl-CoA dehydrogenase: 123294859.
(2S,3S)-3-Hydroxy-2-methylbutanoyl-CoA <=> 2-Methylbut-2-enoyl-CoA. (2S,3S)-3-Hydroxy-2-methylbutanoyl-CoA <=> 2-Methylbut-2-enoyl-CoA + H2O (R04204, EC 4.2.1.17). Catalysed by enoyl-CoA hydratase: 123294896, 123295177; enoyl-CoA hydratase / long-chain 3-hydroxyacyl-CoA dehydrogenase: Mtpalpha.
2-Methylbut-2-enoyl-CoA <=> (S)-2-Methylbutanoyl-CoA. (S)-2-Methylbutanoyl-CoA + Acceptor <=> 2-Methylbut-2-enoyl-CoA + Reduced acceptor (R03172, EC 1.3.8.1, 1.3.8.5, 1.3.8.7). Catalysed by butyryl-CoA dehydrogenase: 123296880, Arc42; acyl-CoA dehydrogenase: Mcad; short-chain 2-methylacyl-CoA dehydrogenase: 123295741, 123299743, 123299932.
2-Aminoethylphosphonate <=> CMP-2-aminoethylphosphonate. CTP + 2-Aminoethylphosphonate <=> Diphosphate + CMP-2-aminoethylphosphonate (R04247, EC 2.7.7.14). Catalysed by ethanolamine-phosphate cytidylyltransferase: Pect.
CMP-2-aminoethylphosphonate <=> Diacylglyceryl-2-aminoethylphosphonate. CMP-2-aminoethylphosphonate + 1,2-Diacyl-sn-glycerol <=> CMP + Diacylglyceryl-2-aminoethylphosphonate (R04920, EC 2.7.8.1). Catalysed by ethanolaminephosphotransferase: 123294193, bbc.
O-1-Alk-1-enyl-2-acyl-sn-glycero-3-phosphoethanolamine <=> 1-Alkyl-2-acylglycerophosphoethanolamine. 1-Alkyl-2-acylglycerophosphoethanolamine + 2 Ferrocytochrome b5 + Oxygen + 2 H+ <=> O-1-Alk-1-enyl-2-acyl-sn-glycero-3-phosphoethanolamine + 2 Ferricytochrome b5 + 2 H2O (R04571, EC 1.14.19.77). Catalysed by plasmanylethanolamine desaturase: Kua (123305547).
O-1-Alk-1-enyl-2-acyl-sn-glycero-3-phosphoethanolamine <=> 1-Alkenyl-2-acylglycerol. O-1-Alk-1-enyl-2-acyl-sn-glycero-3-phosphoethanolamine + CMP <=> 1-Alkenyl-2-acylglycerol + CDP-ethanolamine (R07384, EC 2.7.8.1). Catalysed by ethanolaminephosphotransferase: 123294193, bbc.
O-1-Alk-1-enyl-2-acyl-sn-glycero-3-phosphoethanolamine <=> 2-Acyl-1-(1-alkenyl)-sn-glycero-3-phosphate. O-1-Alk-1-enyl-2-acyl-sn-glycero-3-phosphoethanolamine + H2O <=> 2-Acyl-1-(1-alkenyl)-sn-glycero-3-phosphate + Ethanolamine (R07385, EC 3.1.4.4). Catalysed by phospholipase D1/2: Pld; phospholipase D3/4: 123300314.
Phosphatidylinositol-3,4,5-trisphosphate <=> 1-Phosphatidyl-D-myo-inositol 4,5-bisphosphate. Phosphatidylinositol-3,4,5-trisphosphate + H2O <=> 1-Phosphatidyl-D-myo-inositol 4,5-bisphosphate + Orthophosphate (R04513, EC 3.1.3.67). Catalysed by phosphatidylinositol-3,4,5-trisphosphate 3-phosphatase and dual-specificity protein phosphatase PTEN: Pten.
Phosphatidylinositol-3,4,5-trisphosphate <=> 1-Phosphatidyl-D-myo-inositol 4,5-bisphosphate. ATP + 1-Phosphatidyl-D-myo-inositol 4,5-bisphosphate <=> ADP + Phosphatidylinositol-3,4,5-trisphosphate (R04545, EC 2.7.1.153). Catalysed by phosphatidylinositol-4,5-bisphosphate 3-kinase catalytic subunit alpha/beta/delta: Pi3K92E (123295431).
D-Galactosyl-N-acetyl-D-galactosaminyl-(N-acetylneuraminyl)-D-galactosyl-D-glucosylceramide <=> N-Acetyl-D-galactosaminyl-(N-acetylneuraminyl)-D-galactosyl-D-glucosylceramide. D-Galactosyl-N-acetyl-D-galactosaminyl-(N-acetylneuraminyl)-D-galactosyl-D-glucosylceramide + H2O <=> N-Acetyl-D-galactosaminyl-(N-acetylneuraminyl)-D-galactosyl-D-glucosylceramide + D-Galactose (R04633, EC 3.2.1.23). Catalysed by beta-galactosidase: 123298651, 123306155.
N-Acetyl-D-galactosaminyl-(N-acetylneuraminyl)-D-galactosyl-D-glucosylceramide <=> GM3. N-Acetyl-D-galactosaminyl-(N-acetylneuraminyl)-D-galactosyl-D-glucosylceramide + H2O <=> GM3 + N-Acetyl-D-galactosamine (R04586, EC 3.2.1.52). Catalysed by hexosaminidase: 123297226, Hexo2, Hexo1.
5-Hydroxyindoleacetaldehyde <=> 5-Hydroxyindoleacetate. 5-Hydroxyindoleacetaldehyde + NAD+ + H2O <=> 5-Hydroxyindoleacetate + H+ + NADH (R04903, EC 1.2.1.3). Catalysed by aldehyde dehydrogenase (NAD+): 123298904, 123300998, 123301711; aldehyde dehydrogenase family 7 member A1: Aldh7A1.
5-Hydroxykynurenamine <=> 5-Hydroxykynurenine. 5-Hydroxykynurenamine + CO2 <=> 5-Hydroxykynurenine (R04909, EC 4.1.1.28). Catalysed by aromatic-L-amino-acid/L-tryptophan decarboxylase: 123291048.
Se-Methyl-L-selenocysteine <=> Methaneselenol. Se-Methyl-L-selenocysteine + H2O <=> Pyruvate + Ammonia + Methaneselenol (R09366, EC 4.4.1.1, 4.4.1.13). Catalysed by kynurenine---oxoglutarate transaminase / cysteine-S-conjugate beta-lyase / glutamine---phenylpyruvate transaminase: Kyat, 123291504, 123292280; cystathionine gamma-lyase: 123294141, 123300456, 123301529, 123301531, 123301532.
L-Selenocystathionine <=> Selenohomocysteine. L-Selenocystathionine + H2O <=> Selenohomocysteine + Ammonia + Pyruvate (R04941, EC 4.4.1.13). Catalysed by kynurenine---oxoglutarate transaminase / cysteine-S-conjugate beta-lyase / glutamine---phenylpyruvate transaminase: Kyat, 123291504, 123292280.
L-Selenomethionine <=> Methaneselenol. L-Selenomethionine + H2O <=> Methaneselenol + Ammonia + 2-Oxobutanoate (R04770, EC 4.4.1.1). Catalysed by cystathionine gamma-lyase: 123294141, 123300456, 123301529, 123301531, 123301532.
L-Selenomethionine <=> Selenomethionyl-tRNA(Met). ATP + L-Selenomethionine + tRNA(Met) <=> AMP + Diphosphate + Selenomethionyl-tRNA(Met) (R04773, EC 6.1.1.10). Catalysed by methionyl-tRNA synthetase: MetRS-m (123301211), MetRS (123301487).
D-Urobilinogen <=> Bilirubin beta-diglucuronide. Bilirubin beta-diglucuronide + 2 H2O + 3 Reduced acceptor <=> D-Urobilinogen + 2 D-Glucuronate + 3 Acceptor (R04979, EC 3.2.1.31). Catalysed by beta-glucuronidase: 123291940, 123291966.
GA1 <=> GA2. GA1 + H2O <=> GA2 + D-Galactose (R05112, EC 3.2.1.23). Catalysed by beta-galactosidase: 123298651, 123306155.
GA2 <=> Lactosylceramide. GA2 + H2O <=> Lactosylceramide + N-Acetyl-D-galactosamine (R03492, EC 3.2.1.52). Catalysed by hexosaminidase: 123297226, Hexo2, Hexo1.
trans-3-Chloroacrylic acid <=> trans-3-Chloroallyl aldehyde. trans-3-Chloroallyl aldehyde + H2O <=> trans-3-Chloroacrylic acid + 2 H+ (R05237, EC 1.2.1.3). Catalysed by aldehyde dehydrogenase (NAD+): 123298904, 123300998, 123301711.
trans-3-Chloroallyl aldehyde <=> trans-3-Chloro-2-propene-1-ol. trans-3-Chloro-2-propene-1-ol + NAD+ <=> trans-3-Chloroallyl aldehyde + NADH + H+ (R05233, EC 1.1.1.1). Catalysed by S-(hydroxymethyl)glutathione dehydrogenase / alcohol dehydrogenase: Fdh.
cis-3-Chloroacrylic acid <=> cis-3-Chloroallyl aldehyde. cis-3-Chloroallyl aldehyde + H2O <=> cis-3-Chloroacrylic acid + 2 H+ (R05238, EC 1.2.1.3). Catalysed by aldehyde dehydrogenase (NAD+): 123298904, 123300998, 123301711.
cis-3-Chloroallyl aldehyde <=> cis-3-Chloro-2-propene-1-ol. cis-3-Chloro-2-propene-1-ol + NAD+ <=> cis-3-Chloroallyl aldehyde + NADH + H+ (R05234, EC 1.1.1.1). Catalysed by S-(hydroxymethyl)glutathione dehydrogenase / alcohol dehydrogenase: Fdh.
Chloroacetic acid <=> Chloroacetaldehyde. Chloroacetaldehyde + NAD+ + H2O <=> Chloroacetic acid + NADH + H+ (R05286, EC 1.2.1.3). Catalysed by aldehyde dehydrogenase (NAD+): 123298904, 123300998, 123301711.
Reduced riboflavin <=> Riboflavin. Reduced riboflavin + NADP+ <=> Riboflavin + NADPH + H+ (R05707, EC 1.5.1.30). Catalysed by biliverdin reductase / flavin reductase: 123292441.
1-Phosphatidyl-1D-myo-inositol 3,5-bisphosphate <=> 1-Phosphatidyl-1D-myo-inositol 3-phosphate. ATP + 1-Phosphatidyl-1D-myo-inositol 3-phosphate <=> ADP + 1-Phosphatidyl-1D-myo-inositol 3,5-bisphosphate (R05802, EC 2.7.1.150). Catalysed by 1-phosphatidylinositol-3-phosphate 5-kinase: fab1 (123298727).
Forssman antigen <=> Globoside. H2O + Forssman antigen <=> N-Acetyl-D-galactosamine + Globoside (R05966, EC 3.2.1.49). Catalysed by alpha-N-acetylgalactosaminidase: 123291385, 123297787, 123299189.
L-Allothreonine <=> Glycine. L-Allothreonine <=> Glycine + Acetaldehyde (R06171, EC 4.1.2.48). Catalysed by threonine aldolase: 123295301.
9(10)-EpOME <=> Linoleate. Linoleate + Oxygen + NADPH + H+ <=> 9(10)-EpOME + NADP+ + H2O (R07055, EC 1.14.14.1). Catalysed by cytochrome P450 family 3 subfamily A: 123305527.
12(13)-EpOME <=> Linoleate. Linoleate + Oxygen + NADPH + H+ <=> 12(13)-EpOME + NADP+ + H2O (R07056, EC 1.14.14.1). Catalysed by cytochrome P450 family 3 subfamily A: 123305527.
D-Arabitol <=> D-Xylulose. D-Arabitol + NADP+ <=> D-Xylulose + NADPH + H+ (R07143, EC 1.1.1.287). Catalysed by D-arabinitol dehydrogenase (NADP+): 123300054, 123300533, 123300766.
D-Arabitol <=> D-Ribulose. D-Arabitol + NADP+ <=> D-Ribulose + NADPH + H+ (R07144, EC 1.1.1.287). Catalysed by D-arabinitol dehydrogenase (NADP+): 123300054, 123300533, 123300766.
1-(1-Alkenyl)-sn-glycero-3-phosphoethanolamine <=> O-1-Alk-1-enyl-2-acyl-sn-glycero-3-phosphoethanolamine. O-1-Alk-1-enyl-2-acyl-sn-glycero-3-phosphoethanolamine + H2O <=> 1-(1-Alkenyl)-sn-glycero-3-phosphoethanolamine + Carboxylate (R07379, EC 3.1.1.4). Catalysed by secretory phospholipase A2: GIIIspla2, 123299658, 123299871, GXIVsPLA2, 123301438, 123305832; calcium-independent phospholipase A2: iPLA2-VIA.
9-cis-Retinol <=> 9-cis-Retinal. 9-cis-Retinol + NADP+ <=> 9-cis-Retinal + NADPH + H+ (R08383, EC 1.1.1.-). Catalysed by retinol dehydrogenase 12: 123291913, 123292404.
N-Acetyl-D-galactosamine <=> N-Acetyl-alpha-D-galactosamine 1-phosphate. N-Acetyl-D-galactosamine + ATP <=> N-Acetyl-alpha-D-galactosamine 1-phosphate + ADP (R08967, EC 2.7.1.157). Catalysed by N-acetylgalactosamine kinase: Galk (123294834).
FADH2 <=> FAD. FAD + NADPH + H+ <=> FADH2 + NADP+ (R09520, EC 1.5.1.30). Catalysed by biliverdin reductase / flavin reductase: 123292441.
Phosphatidylinositol-3,4,5-trisphosphate <=> 1-Phosphatidyl-1D-myo-inositol 3,4-bisphosphate. Phosphatidylinositol-3,4,5-trisphosphate + H2O <=> 1-Phosphatidyl-1D-myo-inositol 3,4-bisphosphate + Orthophosphate (R09827, EC 3.1.3.36). Catalysed by inositol polyphosphate 5-phosphatase INPP5B/F: Ocrl; inositol polyphosphate 5-phosphatase INPP5E: INPP5E; synaptojanin: Synj.
Leukotriene C4 <=> Leukotriene D4. Leukotriene C4 + H2O <=> Leukotriene D4 + L-Glutamate (R09875, EC 3.4.19.14). Catalysed by gamma-glutamyltranspeptidase / glutathione hydrolase / leukotriene-C4 hydrolase: 123292741, 123293411, 123293414, 123299237, 123301737, 123301738, 123301739, 123301741, 123301742, 123301743.
2,3-Epoxymenaquinone <=> Menaquinol. 2,3-Epoxymenaquinone + Gla protein + H2O <=> Menaquinol + Gla protein precursor + CO2 + Oxygen (R09991, EC 4.1.1.90). Catalysed by vitamin K-dependent gamma-carboxylase: 123293319.
2,3-Epoxymenaquinone <=> Menaquinone. 2,3-Epoxymenaquinone + Dithiothreitol <=> Menaquinone + Oxidized dithiothreitol + H2O (R09992, EC 1.17.4.4). Catalysed by vitamin-K-epoxide reductase (warfarin-sensitive): Vkor.
Very-long-chain (3R)-3-hydroxyacyl-CoA <=> Very-long-chain 3-oxoacyl-CoA. Very-long-chain (3R)-3-hydroxyacyl-CoA + NADP+ <=> Very-long-chain 3-oxoacyl-CoA + NADPH + H+ (R10826, EC 1.1.1.330). Catalysed by 17beta-estradiol 17-dehydrogenase / very-long-chain 3-oxoacyl-CoA reductase: 123291914.
Very-long-chain (3R)-3-hydroxyacyl-CoA <=> Very-long-chain trans-2,3-dehydroacyl-CoA. Very-long-chain (3R)-3-hydroxyacyl-CoA <=> Very-long-chain trans-2,3-dehydroacyl-CoA + H2O (R10827, EC 4.2.1.134). Catalysed by very-long-chain (3R)-3-hydroxyacyl-CoA dehydratase: Hacd1 (123290514), Hacd2 (123301830).
1-Phosphatidyl-1D-myo-inositol 3,5-bisphosphate <=> 1-Phosphatidyl-1D-myo-inositol 5-phosphate. 1-Phosphatidyl-1D-myo-inositol 3,5-bisphosphate + H2O <=> 1-Phosphatidyl-1D-myo-inositol 5-phosphate + Orthophosphate (R10928, EC 3.1.3.95). Catalysed by myotubularin-related protein 1/2: mtm (123291454); myotubularin-related protein 3/4: 123301854; myotubularin-related protein 6/7/8: Mtmr6 (123299136); myotubularin-related protein 14: EDTP (123302742).
(S)-2-Aminobutanoate <=> 2-Oxobutanoate. (S)-2-Aminobutanoate + 2-Oxoglutarate <=> 2-Oxobutanoate + L-Glutamate (R10991, EC 2.6.1.42). Catalysed by branched-chain amino acid aminotransferase: Bcat.
(S)-2-Aminobutanoate <=> 2-Oxobutanoate. L-Alanine + 2-Oxobutanoate <=> Pyruvate + (S)-2-Aminobutanoate (R10992, EC 2.6.1.44). Catalysed by alanine-glyoxylate transaminase / (R)-3-amino-2-methylpropionate-pyruvate transaminase: 123297884.
(S)-2-Aminobutanoate <=> gamma-L-Glutamyl-L-2-aminobutyrate. ATP + L-Glutamate + (S)-2-Aminobutanoate <=> ADP + Orthophosphate + gamma-L-Glutamyl-L-2-aminobutyrate (R10993, EC 6.3.2.2). Catalysed by glutamate---cysteine ligase catalytic subunit: Gclc; glutamate---cysteine ligase regulatory subunit: Gclm.
gamma-L-Glutamyl-L-2-aminobutyrate <=> Ophthalmate. ATP + gamma-L-Glutamyl-L-2-aminobutyrate + Glycine <=> ADP + Orthophosphate + Ophthalmate (R10994, EC 6.3.2.3). Catalysed by glutathione synthase: 123294203, 123294224, 123298120.
1-Phosphatidyl-1D-myo-inositol 3,5-bisphosphate <=> 1-Phosphatidyl-1D-myo-inositol 3-phosphate. 1-Phosphatidyl-1D-myo-inositol 3,5-bisphosphate + H2O <=> 1-Phosphatidyl-1D-myo-inositol 3-phosphate + Orthophosphate (R12124, EC 3.1.3.-). Catalysed by phosphatidylinositol 3,5-bisphosphate 5-phosphatase: FIG4 (123296221).
Polyprenol <=> Dolichol. Dolichol + NADP+ <=> Polyprenol + NADPH + H+ (R12299, EC 1.3.1.94). Catalysed by 3-oxo-5-alpha-steroid 4-dehydrogenase 3 / polyprenol reductase: 123299238.
Dolichol <=> Dolichyl phosphate. CTP + Dolichol <=> CDP + Dolichyl phosphate (R01018, EC 2.7.1.108). Catalysed by dolichol kinase: Dolk (123300528).
Dolichal <=> ditrans,polycis-Polyprenal. Dolichal + NADP+ <=> ditrans,polycis-Polyprenal + NADPH + H+ (R13444, EC 1.3.1.94). Catalysed by 3-oxo-5-alpha-steroid 4-dehydrogenase 3 / polyprenol reductase: 123299238.
C22972 <=> C22966 + Hexadecanoic acid. C22972 + H2O <=> C22966 + Hexadecanoic acid (R12687, EC 3.-.-.-). Catalysed by GPI inositol-deacylase: 123296111.
C22966 <=> C22967. C22966 + H2O <=> C22967 + Unsaturated fatty acid (R13395, EC 3.1.1.-). Catalysed by post-GPI attachment to proteins factor 3: PGAP3.
Acyl-[acyl-carrier protein] + Malonyl-[acyl-carrier protein] <=> 3-Oxoacyl-[acyl-carrier protein] + CO2 + Acyl-carrier protein (R02768, EC 2.3.1.179). Catalysed by 3-oxoacyl-[acyl-carrier-protein] synthase II: 123296895.

## Other genes on the map
RFeSP (123290611): cytochrome b-c1 complex subunit Rieske, mitochondrial [K00411; EC 7.1.1.8]
Cyt-c1 (123297283): ubiquinol-cytochrome c reductase cytochrome c1 subunit [K00413]
UQCR-C2 (123297362): ubiquinol-cytochrome c reductase core subunit 2 [K00415]
UQCR-11 (123301856): ubiquinol-cytochrome c reductase subunit 6 [K00416]
123296480: ubiquinol-cytochrome c reductase subunit 7 [K00417]
123302534: ubiquinol-cytochrome c reductase subunit 7 [K00417]
123296656: ubiquinol-cytochrome c reductase subunit 8 [K00418]
UQCR-Q (123299148): ubiquinol-cytochrome c reductase subunit 8 [K00418]
ox (123301803): ubiquinol-cytochrome c reductase subunit 9 [K00419]
123302561: ubiquinol-cytochrome c reductase subunit 10 [K00420]
123290539: acyl-CoA Delta-9 desaturase-like [K00507; EC 1.14.19.1]
123290684: acyl-CoA desaturase-like [K00507; EC 1.14.19.1]
123291064: acyl-CoA Delta-9 desaturase-like [K00507; EC 1.14.19.1]
123292265: (11Z)-hexadec-11-enoyl-CoA conjugase-like [K00507; EC 1.14.19.1]
123293850: acyl-CoA Delta-9 desaturase-like [K00507; EC 1.14.19.1]
123296835: acyl-CoA Delta-9 desaturase-like [K00507; EC 1.14.19.1]
123298724: acyl-CoA Delta-9 desaturase-like [K00507; EC 1.14.19.1]
123298889: acyl-CoA Delta-9 desaturase-like [K00507; EC 1.14.19.1]
123299139: acyl-CoA Delta-9 desaturase-like isoform X1 [K00507; EC 1.14.19.1]
123299154: acyl-CoA Delta-9 desaturase-like [K00507; EC 1.14.19.1]
123301436: acyl-CoA Delta-9 desaturase-like [K00507; EC 1.14.19.1]
123304907: acyl-CoA Delta-9 desaturase [K00507; EC 1.14.19.1]
123305202: acyl-CoA Delta-9 desaturase-like [K00507; EC 1.14.19.1]
123305824: acyl-CoA Delta-9 desaturase-like isoform X1 [K00507; EC 1.14.19.1]
123306007: acyl-CoA Delta-9 desaturase-like [K00507; EC 1.14.19.1]
123306088: acyl-CoA Delta-9 desaturase-like [K00507; EC 1.14.19.1]
123306168: acyl-CoA Delta-9 desaturase-like [K00507; EC 1.14.19.1]
Hsepi (123295251): D-glucuronyl C5-epimerase B [K01793; EC 5.1.3.17]
ATPsynB (123297506): F-type H+-transporting ATPase subunit b [K02127]
123298659: F-type H+-transporting ATPase subunit b [K02127]
ATPsynC (123292198): F-type H+-transporting ATPase subunit c [K02128]
ATPsynE (123298386): F-type H+-transporting ATPase subunit e [K02129]
ATPsynF (123295487): F-type H+-transporting ATPase subunit f [K02130]
123293357: F-type H+-transporting ATPase subunit 6 [K02131]
blw (123300023): F-type H+-transporting ATPase subunit alpha [K02132]
123299550: ATP synthase subunit beta, mitochondrial-like [K02133; EC 7.1.2.2]
ATPsynbeta (123302507): ATP synthase subunit beta, mitochondrial [K02133; EC 7.1.2.2]
ATPsyndelta (123305248): F-type H+-transporting ATPase subunit delta [K02134]
123293573: F-type H+-transporting ATPase subunit epsilon [K02135]
ATPsyngamma (123299559): F-type H+-transporting ATPase subunit gamma [K02136]
ATPsynO (123300070): F-type H+-transporting ATPase subunit O [K02137]
ATPsynD (123297757): F-type H+-transporting ATPase subunit d [K02138]
ATPsynG (123295649): F-type H+-transporting ATPase subunit g [K02140]
VhaSFD (123301574): V-type H+-transporting ATPase subunit H [K02144]
123293865: V-type proton ATPase catalytic subunit A [K02145; EC 7.1.2.2]
VhaAC39-1 (123303626): V-type H+-transporting ATPase subunit d [K02146]
Vha55 (123290838): V-type H+-transporting ATPase subunit B [K02147]
Vha44 (123297334): V-type H+-transporting ATPase subunit C [K02148]
123291782: V-type H+-transporting ATPase subunit D [K02149]
123292753: V-type H+-transporting ATPase subunit E [K02150]
123298911: V-type H+-transporting ATPase subunit E [K02150]
Vha26 (123299203): V-type H+-transporting ATPase subunit E [K02150]
Vha14-1 (123291031): V-type H+-transporting ATPase subunit F [K02151]
123297672: V-type H+-transporting ATPase subunit F [K02151]
Vha13 (123298413): V-type H+-transporting ATPase subunit G [K02152]
123293856: V-type H+-transporting ATPase subunit e [K02153]
123299353: V-type H+-transporting ATPase subunit e [K02153]
Vha100-1 (123290386): V-type H+-transporting ATPase subunit a [K02154]
Vha100-2 (123290775): V-type H+-transporting ATPase subunit a [K02154]
123299149: V-type H+-transporting ATPase subunit a [K02154]
123303240: V-type H+-transporting ATPase subunit a [K02154]
123293900: V-type H+-transporting ATPase 16kDa proteolipid subunit [K02155]
123294115: V-type H+-transporting ATPase 16kDa proteolipid subunit [K02155]
Cox11 (123297812): cytochrome c oxidase assembly protein subunit 11 [K02258]
Cox17 (123301642): cytochrome c oxidase assembly protein subunit 17 [K02260]
123302994: cytochrome c oxidase subunit 4 [K02263]
COX5A (123302789): cytochrome c oxidase subunit 5a [K02264]
123296101: cytochrome c oxidase subunit 5b [K02265]
123304293: cytochrome c oxidase subunit 5b [K02265]
levy (123293450): cytochrome c oxidase subunit 6a [K02266]
123302883: cytochrome c oxidase subunit 6b [K02267]
123298422: cytochrome c oxidase subunit 6c [K02268]
123298455: cytochrome c oxidase subunit 6c [K02268]
123298463: cytochrome c oxidase subunit 6c [K02268]
123295625: cytochrome c oxidase subunit 7a [K02270]
123300012: cytochrome c oxidase subunit 7c [K02272]
COX8 (123301643): cytochrome c oxidase subunit 8 [K02273]
Oscillin (123299010): glucosamine-6-phosphate isomerase isoform X1 [K02564; EC 3.5.99.6]
sfl (123304979): bifunctional heparan sulfate N-deacetylase/N-sulfotransferase [K02577; EC 3.5.1.-, 2.8.2.8]
123291455: MFS transporter, PAT family, solute carrier family 33 (acetyl-CoA transportor), member 1 [K03372; EC 2.3.1.-]
VhaPPA1-1 (123298551): V-type H+-transporting ATPase 21kDa proteolipid subunit [K03661]
VhaAC45 (123303120): V-type H+-transporting ATPase S1 subunit [K03662]
ND-18 (123298007): NADH dehydrogenase (ubiquinone) Fe-S protein 4 [K03937]
ND-15 (123298310): NADH dehydrogenase (ubiquinone) Fe-S protein 5 [K03938]
ND-13A (123305647): NADH dehydrogenase (ubiquinone) Fe-S protein 6 [K03939]
ND-MWFE (123299721): NADH dehydrogenase (ubiquinone) 1 alpha subcomplex subunit 1 [K03945]
ND-B8 (123298436): NADH dehydrogenase (ubiquinone) 1 alpha subcomplex subunit 2 [K03946]
ND-MLRQ (123291922): NADH dehydrogenase (ubiquinone) 1 alpha subcomplex subunit 4 [K03948]
ND-13B (123291934): NADH dehydrogenase (ubiquinone) 1 alpha subcomplex subunit 5 [K03949]
ND-B14 (123294504): NADH dehydrogenase (ubiquinone) 1 alpha subcomplex subunit 6 [K03950]
123301637: NADH dehydrogenase (ubiquinone) 1 alpha subcomplex subunit 7 [K03951]
ND-19 (123299843): NADH dehydrogenase (ubiquinone) 1 alpha subcomplex subunit 8 [K03952]
ND-39 (123291617): NADH dehydrogenase (ubiquinone) 1 alpha subcomplex subunit 9 [K03953]
123302348: NADH dehydrogenase (ubiquinone) 1 alpha subcomplex subunit 10 [K03954]
123302536: NADH dehydrogenase (ubiquinone) 1 alpha subcomplex subunit 10 [K03954]
ND-ACP (123292044): NADH dehydrogenase (ubiquinone) 1 alpha/beta subcomplex 1, acyl-carrier protein [K03955]
ND-B14.7 (123299090): NADH dehydrogenase (ubiquinone) 1 alpha subcomplex subunit 11 [K03956]
123293338: NADH dehydrogenase (ubiquinone) 1 beta subcomplex subunit 2 [K03958]
ND-B12 (123290903): NADH dehydrogenase (ubiquinone) 1 beta subcomplex subunit 3 [K03959]
123292644: NADH dehydrogenase (ubiquinone) 1 beta subcomplex subunit 3 [K03959]
ND-B15 (123301806): NADH dehydrogenase (ubiquinone) 1 beta subcomplex subunit 4 [K03960]
123295103: NADH dehydrogenase (ubiquinone) 1 beta subcomplex subunit 5 [K03961]
123302783: NADH dehydrogenase (ubiquinone) 1 beta subcomplex subunit 5 [K03961]
ND-B17 (123295485): NADH dehydrogenase (ubiquinone) 1 beta subcomplex subunit 6 [K03962]
ND-B18 (123305713): NADH dehydrogenase (ubiquinone) 1 beta subcomplex subunit 7 [K03963]
ND-ASHI (123293355): NADH dehydrogenase (ubiquinone) 1 beta subcomplex subunit 8 [K03964]
ND-B22 (123290900): NADH dehydrogenase (ubiquinone) 1 beta subcomplex subunit 9 [K03965]
ND-PDSW (123296470): NADH dehydrogenase (ubiquinone) 1 beta subcomplex subunit 10 [K03966]
ND-B14.5B (123305548): NADH dehydrogenase (ubiquinone) 1 subunit C2 [K03968]
GAA1 (123300612): GPI-anchor transamidase subunit GAA1 [K05289]
123297688: putative GPI-anchor transamidase [K05290]
PIG-S (123300833): GPI-anchor transamidase subunit S [K05291]
PIG-T (123292822): GPI-anchor transamidase subunit T [K05292]
PIG-U (123301860): GPI-anchor transamidase subunit U [K05293]
123300694: cytochrome c [K08738]
NP15.6 (123290695): NADH dehydrogenase (ubiquinone) 1 beta subcomplex subunit 11 [K11351]
ND-B17.2 (123305446): NADH dehydrogenase (ubiquinone) 1 alpha subcomplex subunit 12 [K11352]
ND-B16.6 (123300681): NADH dehydrogenase (ubiquinone) 1 alpha subcomplex subunit 13 [K11353]
123294172: cytochrome P450 family 307 subfamily A [K14939]
123295413: 6-phosphofructo-2-kinase/fructose-2, 6-bisphosphatase-like isoform X1 [K19029; EC 2.7.1.105, 3.1.3.46]
123301582: 6-phosphofructo-2-kinase/fructose-2, 6-bisphosphatase-like [K19029; EC 2.7.1.105, 3.1.3.46]
123296971: aromatic-L-amino-acid decarboxylase-like [K22329; EC 4.1.1.25]
123296972: aromatic-L-amino-acid decarboxylase-like [K22329; EC 4.1.1.25]

## Modules complete in this genome
Serine biosynthesis, glycerate-3P => serine (M00020)
GABA (gamma-Aminobutyrate) shunt (M00027)
C10-C20 isoprenoid biosynthesis, non-plant eukaryotes (M00367)
Methionine degradation (M00035)
Ubiquinone biosynthesis, eukaryotes, 4-hydroxybenzoate + polyprenyl-PP => ubiquinone (M00128)
Pyrimidine degradation, uracil => beta-alanine, thymine => 3-aminoisobutanoate (M00046)
De novo purine biosynthesis, PRPP + glutamine => IMP (M00048)
Adenine ribonucleotide biosynthesis, IMP => ADP,ATP (M00049)
Guanine ribonucleotide biosynthesis, IMP => GDP,GTP (M00050)
Pyrimidine ribonucleotide biosynthesis, UMP => UDP/UTP,CDP/CTP (M00052)
Inositol phosphate metabolism, PI=> PIP2 => Ins(1,4,5)P3 => Ins(1,3,4,5)P4 (M00130)
Inositol phosphate metabolism, Ins(1,3,4,5)P4 => Ins(1,3,4)P3 => myo-inositol (M00131)
Polyamine biosynthesis, arginine => ornithine => putrescine (M00134)
Lysine degradation, lysine => saccharopine => acetoacetyl-CoA (M00032)
Deoxyribonucleotide biosynthesis, ADP/GDP/CDP/UDP => dATP/dGTP/dCTP/dUTP (M00053)
Leucine degradation, leucine => acetoacetate + acetyl-CoA (M00036)
beta-Oxidation, acyl-CoA synthesis (M00086)
C1-unit interconversion, eukaryotes (M00141)
Glycosaminoglycan biosynthesis, linkage tetrasaccharide (M00057)
Glycosaminoglycan biosynthesis, chondroitin sulfate backbone (M00058)
Glycosaminoglycan biosynthesis, heparan sulfate backbone (M00059)
Cysteine biosynthesis, homocysteine + serine => cysteine (M00338)
Tyrosine degradation, tyrosine => homogentisate (M00044)
NADH dehydrogenase (ubiquinone) Fe-S protein/flavoprotein complex, mitochondria (M00143)
Succinate dehydrogenase (ubiquinone) (M00148)
Citrate cycle, first carbon oxidation, oxaloacetate => 2-oxoglutarate (M00010)
Citrate cycle, second carbon oxidation, 2-oxoglutarate => oxaloacetate (M00011)
Glycolysis, core module involving three-carbon compounds (M00002)
Gluconeogenesis, oxaloacetate => fructose-6P (M00003)
Pentose phosphate pathway (Pentose phosphate cycle) (M00004)
PRPP biosynthesis, ribose-5P => PRPP (M00005)
Pentose phosphate pathway, oxidative phase, glucose-6P => ribulose-5P (M00006)
Glycolysis (Embden-Meyerhof pathway), glucose => pyruvate (M00001)
Glutathione biosynthesis, glutamate => glutathione (M00118)
Fatty acid elongation in endoplasmic reticulum (M00415)
Pentose phosphate pathway, non-oxidative phase, fructose-6P => ribose-5P (M00007)
Citrate cycle (TCA cycle, Krebs cycle) (M00009)
Malonate semialdehyde pathway, propanoyl-CoA => acetyl-CoA (M00013)
Glucuronate pathway (uronate pathway) (M00014)
Proline biosynthesis, glutamate => proline (M00015)
Coenzyme A biosynthesis, pantothenate => CoA (M00120)
C5 isoprenoid biosynthesis, mevalonate pathway (M00095)
Acylglycerol degradation (M00098)
Sphingosine biosynthesis (M00099)
Sphingosine degradation (M00100)
UDP-Glc biosynthesis, Glc => UDP-Glc (M00549)
Glycine cleavage system (M00621)
Galactose degradation, Leloir pathway, galactose => alpha-D-glucose-1P (M00632)
UDP-Gal biosynthesis, Gal => UDP-Gal (M00554)
N-glycosylation by oligosaccharyltransferase (M00072)
V-type ATPase, eukaryotes (M00160)
Fatty acid biosynthesis, initiation (M00082)
Fatty acid biosynthesis, elongation (M00083)
Pyruvate oxidation, pyruvate => acetyl-CoA (M00307)
Fatty acid elongation in mitochondria (M00085)
beta-Oxidation (M00087)
Triacylglycerol biosynthesis (M00089)
Phosphatidylethanolamine (PE) biosynthesis, ethanolamine => PE (M00092)
Ceramide biosynthesis (M00094)
beta-Oxidation, peroxisome, VLCFA (M00861)
Heme biosynthesis, animals and fungi, glycine => heme (M00868)
Tetrahydrobiopterin biosynthesis, GTP => BH4 (M00842)
Glycogen degradation, glycogen => glucose-6P (M00855)
Lipoic acid biosynthesis, eukaryotes, octanoyl-ACP => dihydrolipoyl-H (M00882)
Lipoic acid biosynthesis, animals and bacteria, octanoyl-ACP => dihydrolipoyl-H => dihydrolipoyl-E2 (M00883)
Molybdenum cofactor biosynthesis, GTP => molybdenum cofactor (M00880)
UDP-GlcNAc biosynthesis, eukaryotes, Fru-6P => UDP-GlcNAc (M00892)
Pyrimidine deoxyribonucleotide biosynthesis, UDP => dTTP (M00938)
Proline degradation, proline => glutamate (M00970)
Proline metabolism (M00972)
Guanine ribonucleotide degradation, GMP => Urate (M00959)
Adenine ribonucleotide degradation, AMP => Urate (M00958)
GDP-L-Fuc biosynthesis, GDP-Man => GDP-L-Fuc (M01016)
GPI-anchor remodeling (M00983)
UDP-GlcNAc biosynthesis, GlcNAc => UDP-GlcNAc (M01003)
GDP-Man biosynthesis, Man => GDP-Man (M01015)
GDP-Man biosynthesis, Fru-6P => GDP-Man (M01000)

## Related pathways
Glycolysis / Gluconeogenesis; Citrate cycle (TCA cycle); Pentose phosphate pathway; Pentose and glucuronate interconversions; Fructose and mannose metabolism; Galactose metabolism; Ascorbate and aldarate metabolism; Fatty acid biosynthesis; Fatty acid elongation; Fatty acid degradation; Steroid biosynthesis; Ubiquinone and other terpenoid-quinone biosynthesis; Oxidative phosphorylation; Arginine biosynthesis; Purine metabolism; Caffeine metabolism; Pyrimidine metabolism; Alanine, aspartate and glutamate metabolism; Glycine, serine and threonine metabolism; Cysteine and methionine metabolism; Valine, leucine and isoleucine degradation; Valine, leucine and isoleucine biosynthesis; Lysine degradation; Arginine and proline metabolism; Histidine metabolism; Tyrosine metabolism; Phenylalanine metabolism; Tryptophan metabolism; Phenylalanine, tyrosine and tryptophan biosynthesis; beta-Alanine metabolism; Taurine and hypotaurine metabolism; Phosphonate and phosphinate metabolism; Selenocompound metabolism; D-Amino acid metabolism; Glutathione metabolism; Starch and sucrose metabolism; N-Glycan biosynthesis; Other glycan degradation; Mucin type O-glycan biosynthesis; Various types of N-glycan biosynthesis; Other types of O-glycan biosynthesis; Mannose type O-glycan biosynthesis; Amino sugar and nucleotide sugar metabolism; Glycosaminoglycan degradation; Glycosaminoglycan biosynthesis - chondroitin sulfate / dermatan sulfate; Glycosaminoglycan biosynthesis - heparan sulfate / heparin; Biosynthesis of various nucleotide sugars; Glycerolipid metabolism; Inositol phosphate metabolism; Glycosylphosphatidylinositol (GPI)-anchor biosynthesis; Glycerophospholipid metabolism; Ether lipid metabolism; Arachidonic acid metabolism; Linoleic acid metabolism; alpha-Linolenic acid metabolism; Sphingolipid metabolism; Glycosphingolipid biosynthesis - lacto and neolacto series; Glycosphingolipid biosynthesis - globo and isoglobo series; Glycosphingolipid biosynthesis - ganglio series; Pyruvate metabolism; Glyoxylate and dicarboxylate metabolism; Propanoate metabolism; Butanoate metabolism; One carbon pool by folate; Thiamine metabolism; Riboflavin metabolism; Vitamin B6 metabolism; Nicotinate and nicotinamide metabolism; Pantothenate and CoA biosynthesis; Biotin metabolism; Lipoic acid metabolism; Folate biosynthesis; Retinol metabolism; Porphyrin metabolism; Terpenoid backbone biosynthesis; Nitrogen metabolism; Sulfur metabolism; Metabolism of xenobiotics by cytochrome P450; Insect hormone biosynthesis; Drug metabolism - cytochrome P450; Drug metabolism - other enzymes; Biosynthesis of unsaturated fatty acids
